AGORA2 Staphylococcus aureus subsp aureus VRS9: genome-scale metabolic model of Staphylococcus aureus subsp aureus VRS9 (version 2.01)
AGORA2 reconstructs the metabolism of human-associated microbes: drafts from KBase/ModelSEED refined with the DEMETER pipeline (Heinken et al. 2023, PMID 36658342).

The model has 1406 reactions, 1171 metabolites and 836 genes. Metabolites by compartment: cytosol 1006, extracellular space 165.

Subsystems (reactions, genes):
- Transport, extracellular: 189, 145
- Exchange/demand reaction: 182, 113
- Glycerophospholipid metabolism: 160, 22
- Fatty acid synthesis: 124, 11
- Cell wall biosynthesis: 74, 33
- Nucleotide interconversion: 67, 31
- Valine, leucine, and isoleucine metabolism: 33, 26
- Glycolysis/gluconeogenesis: 33, 33
- Ubiquinone and other terpenoid-quinone biosynthesis: 24, 12
- Arginine and proline metabolism: 24, 25
- Folate metabolism: 24, 20
- Pyrimidine synthesis: 23, 14
- Pyruvate metabolism: 22, 27
- Glycine, serine, alanine, and threonine metabolism: 22, 23
- Citric acid cycle: 21, 21
- Pentose phosphate pathway: 20, 19
- Methionine and cysteine metabolism: 19, 20
- Peptide metabolism: 18, 3
- Histidine metabolism: 17, 16
- Vitamin B2 metabolism: 14, 13
- Aminosugar metabolism: 13, 17
- Reactions with no subsystem: 13, 19
- Thiamine metabolism: 12, 9
- Vitamin B12 metabolism: 11, 3
- CoA synthesis: 11, 10
- Purine synthesis: 11, 12
- Phenylalanine metabolism: 11, 12
- Pyrimidine catabolism: 11, 5
- Purine catabolism: 10, 9
- Heme synthesis: 10, 10
- NAD metabolism: 10, 8
- Galactose metabolism: 9, 9
- Tryptophan metabolism: 9, 14
- Fatty acid oxidation: 9, 8
- Lysine metabolism: 8, 8
- Alanine and aspartate metabolism: 8, 9
- Terpenoid backbone biosynthesis: 8, 5
- Drug metabolism: 7, 4
- Glutamate metabolism: 7, 8
- Glyoxylate and dicarboxylate metabolism: 7, 9
- Glutathione metabolism: 6, 4
- Urea cycle: 6, 8
- Cholesterol metabolism: 6, 5
- Fructose and mannose metabolism: 6, 6
- Propanoate metabolism: 5, 7
- Butanoate metabolism: 5, 5
- Squalene and cholesterol synthesis: 5, 5
- Starch and sucrose metabolism: 5, 3
- Unassigned: 5, 4
- Beta-alanine metabolism: 4, 3
- Nucleotide salvage pathway: 4, 4
- Biotin metabolism: 4, 5
- Pentose and glucuronate interconversions: 3, 3
- Tetrahydrobiopterin metabolism: 3, 2
- Naphthalene degradation: 3, 1
- Inositol phosphate metabolism: 3, 1
- ROS detoxification: 3, 8
- Polycyclic aromatic hydrocarbon degradation: 2, 1
- Vitamin B6 metabolism: 2, 3
- Aminobenzoate degradation: 2, 2
- Methane metabolism: 2, 2
- Oxidative phosphorylation: 2, 5
- tRNA Charging: 2, 2
- Nitrogen metabolism: 2, 1
- Tyrosine metabolism: 2, 5
- Sulfur metabolism: 2, 4
- Benzoate degradation: 1, 1
- Nucleotide sugar metabolism: 1, 1
- Miscellaneous: 1, 0
- Selenoamino acid metabolism: 1, 1
- Biosynthesis of siderophore group nonribosomal peptides: 1, 1
- Lipoate metabolism: 1, 2
- Others: 1, 1